Toluene degradation in Rickettsia massiliae str. AZT80
Subsystem of Path2Models BMID000000141701, a genome-scale metabolic model of Rickettsia massiliae str. AZT80. It holds 1 reaction and 1 gene.
The model assigns no subsystems; reactions are grouped by the KEGG pathway of their KEGG reaction, so a group may be only a fragment of its pathway. Arrows are two-way because the pipeline did not curate directions.

1. Toluene,NADPH:oxogen oxidoreductase (3-hydroxylating) (MNXR15357_i), EC 1.14.13.-
   H2O + 3-phenylphenol + NADP(+) <=> H(+) + dioxygen + NADPH + toluene  (intracellular)
   Genes: RMB_05980
   KEGG R03562